# Pentose phosphate pathway - Mycobacterium tuberculosis CCDC5180
KEGG pathway mtl00030
Organism: Mycobacterium tuberculosis CCDC5180 (Prokaryotes > Bacteria > Actinomycetota > Mycobacterium)
Derived from the reference map by orthology, which does not show that the pathway is active here.
Class: Metabolism > Carbohydrate metabolism

[Pentose phosphate pathway (Pentose phosphate cycle) (module M00004, complete in this genome)]
1. beta-D-Glucose 6-phosphate => D-Glucono-1,5-lactone 6-phosphate. beta-D-Glucose 6-phosphate + NADP+ <=> D-Glucono-1,5-lactone 6-phosphate + NADPH + H+ (R02736, EC 1.1.1.363, 1.1.1.49). Catalysed by glucose-6-phosphate 1-dehydrogenase: CCDC5180_1025, CCDC5180_1334. Alternatively: beta-D-Glucose 6-phosphate + NAD+ <=> D-Glucono-1,5-lactone 6-phosphate + NADH + H+ (R10907, EC 1.1.1.363). Catalysed by glucose-6-phosphate 1-dehydrogenase: CCDC5180_1025, CCDC5180_1334.
2. D-Glucono-1,5-lactone 6-phosphate => 6-Phospho-D-gluconate. D-Glucono-1,5-lactone 6-phosphate + H2O <=> 6-Phospho-D-gluconate (R02035, EC 3.1.1.31). Catalysed by 6-phosphogluconolactonase: CCDC5180_1332.
3. 6-Phospho-D-gluconate => D-Ribulose 5-phosphate. 6-Phospho-D-gluconate + NADP+ <=> D-Ribulose 5-phosphate + CO2 + NADPH + H+ (R01528, EC 1.1.1.44). Catalysed by 6-phosphogluconate dehydrogenase: CCDC5180_1026, CCDC5180_1680. Alternatively: 6-Phospho-D-gluconate + NAD+ <=> D-Ribulose 5-phosphate + CO2 + NADH + H+ (R10221, EC 1.1.1.343). Catalysed by 6-phosphogluconate dehydrogenase: CCDC5180_1026, CCDC5180_1680.
4. D-Ribulose 5-phosphate <=> D-Xylulose 5-phosphate (R01529, EC 5.1.3.1). Catalysed by ribulose-phosphate 3-epimerase: CCDC5180_1296.
5. From the product of step 3: D-Ribulose 5-phosphate <=> D-Ribose 5-phosphate. D-Ribose 5-phosphate <=> D-Ribulose 5-phosphate (R01056, EC 5.3.1.6). Catalysed by ribose 5-phosphate isomerase B: CCDC5180_2246.
6. D-Ribose 5-phosphate + D-Xylulose 5-phosphate <=> Sedoheptulose 7-phosphate + D-Glyceraldehyde 3-phosphate. Sedoheptulose 7-phosphate + D-Glyceraldehyde 3-phosphate <=> D-Ribose 5-phosphate + D-Xylulose 5-phosphate (R01641, EC 2.2.1.1). Catalysed by transketolase: CCDC5180_1336.
7. Sedoheptulose 7-phosphate + D-Glyceraldehyde 3-phosphate <=> D-Erythrose 4-phosphate + D-Fructose 6-phosphate (R08575, EC 2.2.1.2). Catalysed by transaldolase: CCDC5180_1335.
8. D-Erythrose 4-phosphate + D-Xylulose 5-phosphate <=> D-Fructose 6-phosphate + D-Glyceraldehyde 3-phosphate. D-Fructose 6-phosphate + D-Glyceraldehyde 3-phosphate <=> D-Erythrose 4-phosphate + D-Xylulose 5-phosphate (R01067, EC 2.2.1.1). Catalysed by transketolase: CCDC5180_1336.
9. D-Fructose 6-phosphate <=> alpha-D-Glucose 6-phosphate. alpha-D-Glucose 6-phosphate <=> D-Fructose 6-phosphate (R13199, EC 5.3.1.9). Catalysed by glucose-6-phosphate isomerase: CCDC5180_0865.
10. alpha-D-Glucose 6-phosphate <=> beta-D-Glucose 6-phosphate (R02739, EC 5.3.1.9). Catalysed by glucose-6-phosphate isomerase: CCDC5180_0865.

[Formaldehyde assimilation, ribulose monophosphate pathway (module M00345, partly present)]
1. D-Ribulose 5-phosphate + Formaldehyde <=> D-arabino-Hex-3-ulose 6-phosphate. Reaction R05338. No gene is listed for this step.
2. D-arabino-Hex-3-ulose 6-phosphate <=> D-Fructose 6-phosphate. Reaction R05339. No gene is listed for this step.
3. D-Fructose 6-phosphate => D-Fructose 1,6-bisphosphate. ATP + D-Fructose 6-phosphate <=> ADP + D-Fructose 1,6-bisphosphate (R00756, EC 2.7.1.11). Catalysed by 6-phosphofructokinase 2: CCDC5180_1853; ATP-dependent phosphofructokinase / diphosphate-dependent phosphofructokinase: CCDC5180_2730.
4. D-Fructose 1,6-bisphosphate <=> D-Glyceraldehyde 3-phosphate. D-Fructose 1,6-bisphosphate <=> Glycerone phosphate + D-Glyceraldehyde 3-phosphate (R01068, EC 4.1.2.13). Catalysed by fructose-bisphosphate aldolase, class II: CCDC5180_0336.

[Further reactions]
  D-Ribose 5-phosphate <=> 5-Phospho-alpha-D-ribose 1-diphosphate. ATP + D-Ribose 5-phosphate <=> AMP + 5-Phospho-alpha-D-ribose 1-diphosphate (R01049, EC 2.7.6.1). Catalysed by ribose-phosphate pyrophosphokinase: CCDC5180_0932.
  D-Fructose 6-phosphate <=> D-Fructose 1,6-bisphosphate. Diphosphate + D-Fructose 6-phosphate <=> Orthophosphate + D-Fructose 1,6-bisphosphate (R00764, EC 2.7.1.90). Catalysed by ATP-dependent phosphofructokinase / diphosphate-dependent phosphofructokinase: CCDC5180_2730.
  D-Fructose 1,6-bisphosphate => D-Fructose 6-phosphate. D-Fructose 1,6-bisphosphate + H2O <=> D-Fructose 6-phosphate + Orthophosphate (R00762, EC 3.1.3.11). Catalysed by fructose-1,6-bisphosphatase II: CCDC5180_1007.
  alpha-D-Glucose 6-phosphate <=> beta-D-Fructose 6-phosphate (R02740, EC 5.3.1.9). Catalysed by glucose-6-phosphate isomerase: CCDC5180_0865.
  D-Ribose <=> D-Ribose 5-phosphate. ATP + D-Ribose <=> ADP + D-Ribose 5-phosphate (R01051, EC 2.7.1.15). Catalysed by ribokinase: CCDC5180_2221.
  alpha-D-Ribose 1-phosphate <=> D-Ribose 5-phosphate (R01057, EC 5.4.2.2). Catalysed by phosphoglucomutase: CCDC5180_2789.
  2-Deoxy-D-ribose 5-phosphate <=> D-Glyceraldehyde 3-phosphate. 2-Deoxy-D-ribose 5-phosphate <=> D-Glyceraldehyde 3-phosphate + Acetaldehyde (R01066, EC 4.1.2.4). Catalysed by deoxyribose-phosphate aldolase: CCDC5180_0440.
  Deoxyribose <=> 2-Deoxy-D-ribose 5-phosphate. 2-Deoxy-D-ribose 5-phosphate + ADP <=> Deoxyribose + ATP (R02750, EC 2.7.1.15). Catalysed by ribokinase: CCDC5180_2221.

[Modules complete in this genome]
  Pentose phosphate pathway (Pentose phosphate cycle) (M00004)
  PRPP biosynthesis, ribose-5P => PRPP (M00005)
  Pentose phosphate pathway, oxidative phase, glucose-6P => ribulose-5P (M00006)
  Pentose phosphate pathway, non-oxidative phase, fructose-6P => ribose-5P (M00007)
